1262825.0 (lanl/friendlyNets): Nicotinate and nicotinamide metabolism
Organism: Clostridium sp. CAG:590
15 reactions and 11 genes.
The model file names no subsystems; reactions are grouped by the subsystem or pathway that their identifiers have in BiGG, VMH, KEGG or MetaCyc, so a group may be only a fragment of its pathway.

reaction | equation | compartment | EC | gene rule | PMID
rxn01669_c0: Nicotinamide-D-ribonucleotide amidohydrolase | H2O + Nicotinamide ribonucleotide <=> NH3 + Nicotinate ribonucleotide | cytosol | 3.5.1.42 | CCX89662.1 | -
rxn02400_c0: Nicotinate D-ribonucleotide phosphohydrolase | Nicotinate ribonucleotide + H2O => Nicotinate D-ribonucleoside + Phosphate | cytosol | 3.1.3.5 | CCX86804.1 | -
rxn01647_c0: Nicotinate D-ribonucleoside:orthophosphate ribosyltransferase | Phosphate + Nicotinate D-ribonucleoside <=> H+ + Niacin + Ribose 1-phosphate | cytosol | 2.4.2.1 | CCX88883.1 | -
rxn08981_c0: nicotinic acid mononucleotide pyrophosphorylase | H2O + ATP + PRPP + Niacin => ADP + Phosphate + PPi + H+ + Nicotinate ribonucleotide | cytosol | 2.4.2.11, 6.3.4.21 | CCX85901.1 | -
rxn02155_c0: ATP:nicotinamide-nucleotide adenylyltransferase | ATP + Nicotinate ribonucleotide <=> Deamido-NAD + PPi | cytosol | 2.7.7.1, 2.7.7.18 | CCX88953.1 | -
rxn00138_c0: deamido-NAD+:ammonia ligase (AMP-forming) | ATP + NH3 + Deamido-NAD => NAD + PPi + AMP + 2 H+ | cytosol | 6.3.1.5, 6.3.5.1 | CCX86247.1 | -
rxn01265_c0: Nicotinate D-ribonucleotide:diphosphate phosphoribosyltransferase | PPi + Nicotinate ribonucleotide <=> PRPP + Niacin | cytosol | 2.4.2.11 | CCX85901.1 | -
rxn02402_c0: Nicotinate-nucleotide:pyrophosphate phosphoribosyltransferase (carboxylating) | H+ + PRPP + Quinolinate => CO2 + PPi + Nicotinate ribonucleotide | cytosol | 2.4.2.19 | CCX89211.1 | -
rxn01646_c0: N-Ribosylnicotinamide:orthophosphate ribosyltransferase | N-Ribosylnicotinamide + Phosphate <=> H+ + Nicotinamide + Ribose 1-phosphate | cytosol | 2.4.2.1 | CCX88883.1 | -
rxn00938_c0: Nicotinamide amidohydrolase | Nicotinamide + H2O => Niacin + NH3 | cytosol | 3.5.1.19, 3.5.1.4 | CCX87547.1 | -
rxn39982_c0: nicotinate D-ribonucleoside ribohydrolase | H2O + Nicotinate D-ribonucleoside => H+ + D-Ribose + Niacin | cytosol | - | - | -
rxn00105_c0: ATP:nicotinamide-nucleotide adenylyltransferase | ATP + Nicotinamide ribonucleotide => NAD + PPi | cytosol | 2.7.7.1, 2.7.7.18 | CCX88953.1 | -
rxn00077_c0: ATP:NAD+ 2'-phosphotransferase | ATP + NAD => NADP + ADP + H+ | cytosol | 2.7.1.23 | CCX88422.1 | -
rxn00338_c0: L-aspartate:oxygen oxidoreductase | O2 + L-Aspartate => H2O2 + H+ + Iminoaspartate | cytosol | 1.4.3.16 | CCX89210.1 | -
rxn02988_c0: glycerone phosphate:iminosuccinate alkyltransferase (cyclizing) | Glycerone-phosphate + Iminoaspartate => Quinolinate + 2 H2O + Phosphate | cytosol | 2.5.1.72 | CCX88767.1 | -

Genes: CCX88767.1, CCX86804.1, CCX89662.1, CCX89211.1, CCX87547.1, CCX88953.1, CCX88883.1, CCX85901.1, CCX88422.1, CCX89210.1, CCX86247.1